AGORA2 Sarcina nov ERR1203932: Purine synthesis
Organism: Sarcina nov ERR1203932
11 reactions and 9 genes.

reaction | equation | compartment | EC | gene rule | PMID
ADSL1r: adenylsuccinate lyase | N6-(1,2-Dicarboxyethyl)-AMP <-> AMP + Fumarate | cytosol | 4.3.2.2 | ERR1203932.contigs.RAST.CDS.2851 | -
ADSL2r: adenylosuccinate lyase | (S)-2-[5-Amino-1-(5-phospho-D-ribosyl)imidazole-4-carboxamido]succinate <-> 5-Amino-1-(5-Phospho-D-ribosyl)imidazole-4-carboxamide + Fumarate | cytosol | 4.3.2.2 | ERR1203932.contigs.RAST.CDS.2851 | -
AICART: Phosphoribosylaminoimidazolecarboxamide Formyltransferase | 10-Formyltetrahydrofolate + 5-Amino-1-(5-Phospho-D-ribosyl)imidazole-4-carboxamide <-> 5-Formamido-1-(5-phospho-D-ribosyl)imidazole-4-carboxamide + 5,6,7,8-Tetrahydrofolate | cytosol | 2.1.2.3 | ERR1203932.contigs.RAST.CDS.1617 and ERR1203932.contigs.RAST.CDS.1617 | -
IMPC: IMP Cyclohydrolase | H2O + IMP <-> 5-Formamido-1-(5-phospho-D-ribosyl)imidazole-4-carboxamide | cytosol | 2.1.2.3, 3.5.4.10 | ERR1203932.contigs.RAST.CDS.1617 and ERR1203932.contigs.RAST.CDS.1617 | -
GLUPRT: Glutamine Phosphoribosyldiphosphate Amidotransferase | L-glutamine + H2O + 5-Phospho-alpha-D-ribose 1-diphosphate -> L-glutamate + Diphosphate + 5-Phospho-beta-D-ribosylamine | cytosol | 2.4.2.14 | ERR1203932.contigs.RAST.CDS.1614 | -
PRAGS: phosphoribosylglycinamide synthetase | ATP + Glycine + 5-Phospho-beta-D-ribosylamine -> ADP + N1-(5-Phospho-D-ribosyl)glycinamide + H+ + phosphate | cytosol | 6.3.4.13 | ERR1203932.contigs.RAST.CDS.1618 | -
GARFTi: phosphoribosylglycinamide formyltransferase, irreversible | 10-Formyltetrahydrofolate + N1-(5-Phospho-D-ribosyl)glycinamide -> N2-Formyl-N1-(5-phospho-D-ribosyl)glycinamide + H+ + 5,6,7,8-Tetrahydrofolate | cytosol | 2.1.2.2 | ERR1203932.contigs.RAST.CDS.1616 | -
PRFGS: Phosphoribosylformylglycinamidine Synthase | ATP + N2-Formyl-N1-(5-phospho-D-ribosyl)glycinamide + L-glutamine + H2O -> ADP + 2-(Formamido)-N1-(5-phospho-D-ribosyl)acetamidine + L-glutamate + H+ + phosphate | cytosol | 6.3.5.3 | ERR1203932.contigs.RAST.CDS.1611 and unknown gene and ERR1203932.contigs.RAST.CDS.1611 | -
PRAIS: phosphoribosylaminoimidazole synthase | ATP + 2-(Formamido)-N1-(5-phospho-D-ribosyl)acetamidine -> ADP + 5-amino-1-(5-phospho-D-ribosyl)imidazole + 2 H+ + phosphate | cytosol | 6.3.3.1 | ERR1203932.contigs.RAST.CDS.1615 | -
AIRC4: Phosphoribosylaminoimidazole carboxylase | 5-amino-1-(5-phospho-D-ribosyl)imidazole + ATP + Bicarbonate -> 5-amino-1-(5-phospho-D-ribosyl)imidazole-4-carboxylate + ADP + H+ + phosphate | cytosol | 4.1.1.21 | unknown gene and ERR1203932.contigs.RAST.CDS.1612 | -
PRASCSi: phosphoribosylaminoimidazolesuccinocarboxamide synthase | 5-amino-1-(5-phospho-D-ribosyl)imidazole-4-carboxylate + L-aspartate + ATP -> (S)-2-[5-Amino-1-(5-phospho-D-ribosyl)imidazole-4-carboxamido]succinate + ADP + H+ + phosphate | cytosol | 6.3.2.6 | ERR1203932.contigs.RAST.CDS.1613 | -